One subsystem of AGORA2 Enterococcus faecalis UAA702, a genome-scale metabolic model of Enterococcus faecalis UAA702, version 2.01: 4 reactions and 5 genes.

1. Citrate Lyase, EC 4.1.3.6
   Citrate → Acetate + Oxaloacetate  (cytosol)
   Genes: UK1_RS04010 or UK1_RS04005 or UK1_RS04015

2. Malate Dehydrogenase, EC 1.1.1.299, 1.1.1.37
   L-malate + NAD+ ⇌ H+ + NADH + Oxaloacetate  (cytosol)
   Genes: 1158640.3.240_38.peg

3. fumarate reductase, EC 1.3.99.1
   Fumarate + Ubiquinol-8 → Ubiquinone-8 + Succinate  (cytosol)

4. succinate dehydrogenase, EC 1.3.5.2
   FAD + Succinate ⇌ FADH2 + Fumarate  (cytosol)
   Genes: UK1_RS15395

Genes: UK1_RS04010, UK1_RS04005, UK1_RS04015, 1158640.3.240_38.peg, UK1_RS15395

Subsystem: Citric acid cycle